Vitamin B6 metabolism in Bacillus subtilis
Subsystem of 1423.0 (lanl/friendlyNets), a genome-scale metabolic model of Bacillus subtilis. It holds 5 reactions and 5 genes.
The model file names no subsystems; reactions are grouped by the subsystem or pathway that their identifiers have in BiGG, VMH, KEGG or MetaCyc, so a group may be only a fragment of its pathway.

- Pyridoxal + ATP → Pyridoxal phosphate + ADP + H+ in the cytosol. ATP:pyridoxal 5'-phosphotransferase (EC 2.7.1.35), encoded by WP_014665830.1.
- 4-(Phosphonooxy)-threonine + H2O → 4-Hydroxy-L-threonine + Phosphate in the cytosol. O-Phospho-4-hydroxy-L-threonine phospho-lyase (adding water) (EC 4.2.3.1), encoded by WP_003228697.1.
- PM + ATP → Pyridoxamine phosphate + ADP + H+ in the cytosol. ATP:pyridoxal 5'-phosphotransferase (EC 2.7.1.35), encoded by WP_014665830.1.
- L-Glutamine + Glyceraldehyde3-phosphate + D-Ribulose5-phosphate → 3 H2O + Phosphate + Pyridoxal phosphate + L-Glutamate + H+ in the cytosol. Pyridoxal 5-phosphate synthase, encoded by WP_264099413.1 or WP_003247145.1.
- 2-Oxoglutarate + 4-(Phosphonooxy)-threonine ⇌ 2-Oxo-3-hydroxy-4-phosphobutanoate + L-Glutamate in the cytosol. O-Phospho-4-hydroxy-L-threonine:2-oxoglutarate aminotransferase (EC 2.6.1.52), encoded by WP_021479639.1.